UREA CYCLE/AMINO GROUP METABOLISM in an organism or community that the file does not name
Subsystem of iCHOv1 (SBRG/bigg_models_data), a genome-scale metabolic model of an organism or community that the file does not name. It holds 5 reactions and 15 genes.

1. glycine amidinotransferase (GLYAMDTR), EC 2.1.4.1
   Glycine + L-argininium(1+) <=> guanidinoacetic acid + Ornithine  (mitochondrion)
   Genes: 100771783

2. HCO3 equilibration reaction (HCO3E), EC 4.2.1.1
   H2O + CO2 <=> H+ + Bicarbonate  (cytosol)
   Genes: (100774844) or (100774549) or (100772227) or (100771949) or (100760390) or (100769849) or (100772435)

3. HCO3 equilibration reaction, extracellular (HCO3Ee), EC 4.2.1.1
   H2O + CO2 <=> H+ + Bicarbonate  (extracellular space)
   Genes: (100752607) or (100756257) or (100754196)

4. HCO3 equilibration reaction, mitochondrial (HCO3Em), EC 4.2.1.1
   H2O + CO2 <=> H+ + Bicarbonate  (mitochondrion)
   Genes: (100755419) or (100768750)

5. pyrroline-5-carboxylate reductase (P5CRx), EC 1.5.1.2, 1.5.99.8
   2 H+ + 1-Pyrroline-5-carboxylate + NADH(2-) => L-proline + NAD(1-)  (cytosol)
   Genes: (100751666) or (100758600)

Genes: 100771783, 100774844, 100774549, 100772227, 100771949, 100760390, 100769849, 100772435, 100752607, 100756257, 100754196, 100755419, 100768750, 100751666, 100758600